EcuniculiEcunIII-L (maureencarey/paradigm): One carbon pool by folate
Organism: an organism or community that the file does not name
3 reactions and 1 gene.
The model file names no subsystems; reactions are grouped by the subsystem or pathway that their identifiers have in BiGG, VMH, KEGG or MetaCyc, so a group may be only a fragment of its pathway.

1. Folate reductase (FOLR2_1), EC 1.5.1.3
   Folate + H+ + NADPH -> 7,8-Dihydrofolate + NADP+  (cytoplasm)
   Genes: M970_080050-t41_1-p1

2. Dihydrofolate reductase (NAD+) (DHFR2i), EC 1.5.1.3
   7,8-Dihydrofolate + H+ + NADH -> NAD+ + 5,6,7,8-Tetrahydrofolate  (cytoplasm)
   Genes: M970_080050-t41_1-p1

3. N2-Formyl-N1-(5-phospho-D-ribosyl)glycinamide formyltransferase, chloroplast (FGFThc), EC 2.1.2.2
   N2-Formyl-N1-(5-phospho-D-ribosyl)glycinamide + 3 H+ + 5,6,7,8-Tetrahydrofolate -> N1-(5-Phospho-D-ribosyl)glycinamide + H2O + 5,10-Methenyltetrahydrofolate  (cytoplasm)